Nucleotide interconversion in Escherichia coli ATCC 700728
Subsystem of AGORA2 Escherichia coli ATCC 700728, a genome-scale metabolic model of Escherichia coli ATCC 700728, version 2.01. It holds 86 reactions and 72 genes.

1. 2,3-Cyclic UMP 3-nucleotidohydrolase, EC 3.1.4.16
   2,3-cyclic UMP(1-) + Water → 3-UMP(2-) + proton  (cytosol)
   Genes: BC33_RS00915

2. 2,3-Cyclic CMP 3-nucleotidohydrolase, EC 3.1.4.16
   2,3-Cyclic CMP + Water → 3-cmp + proton  (cytosol)
   Genes: BC33_RS00915

3. 2,3-Cyclic AMP 3-nucleotidohydrolase, EC 3.1.4.16
   2,3-Cyclic AMP + Water → 3-AMP(2-) + proton  (cytosol)
   Genes: BC33_RS00915

4. 2,3-Cyclic GMP 3-nucleotidohydrolase, EC 3.1.4.16
   2,3-Cyclic GMP + Water → 3-GMP + proton  (cytosol)
   Genes: BC33_RS00915

5. Adenylate Kinase, EC 2.7.4.3
   AMP + ATP ⇌ 2 ADP  (cytosol)
   Genes: 1051353.3.614_17.peg

6. Adentylate Kinase (GTP), EC 2.7.4.10, 2.7.4.4
   AMP + GTP ⇌ ADP + GDP  (cytosol)
   Genes: 1051353.3.614_17.peg

7. Adenylate Cyclase, EC 4.6.1.1
   ATP → 3,5-cyclic AMP(1-) + Diphosphate  (cytosol)
   Genes: (BC33_RS06830 or WP_000281680.1 or BC33_RS03210) or (BC33_RS06830 or WP_000281680.1 or BC33_RS03210)

8. 3, 5-Cyclic-Nucleotide Phosphodiesterase, EC 3.1.4.17, 3.1.4.53
   3,5-cyclic AMP(1-) + Water → AMP + proton  (cytosol)
   Genes: BC33_RS06910

9. ADPribose Diphosphatase, EC 3.6.1.13
   ADPribose + Water → AMP + 2 proton + alpha-D-Ribose 5-phosphate  (cytosol)
   Genes: WP_000917117.1 or BC33_RS06900

10. AMP nucleosidase, EC 3.2.2.4
   AMP + Water → Adenine + alpha-D-Ribose 5-phosphate  (cytosol)
   Genes: BC33_RS12305 or WP_001060244.1

11. adenine deaminase, EC 3.5.4.2
   Adenine + Water + proton → Hypoxanthine + Ammonium  (cytosol)
   Genes: WP_001065705.1 or BC33_RS03865

12. hypoxanthine dehydrogenase, EC 1.17.1.4
   Water + Hypoxanthine + Nicotinamide adenine dinucleotide → proton + Nicotinamide adenine dinucleotide - reduced + Xanthine  (cytosol)
   Genes: BC33_RS21310 or BC33_RS07815 or BC33_RS07810 or BC33_RS07805

13. Purine-Nucleoside Phosphorylase (Xanthosine), EC 2.4.2.-, 2.4.2.1
   hydrogenphosphate + xanthosine ⇌ alpha-D-Ribose 1-phosphate + Xanthine  (cytosol)
   Genes: BC33_RS22965 or WP_000224877.1

14. Purine-Nucleoside Phosphorylase (Adenosine), EC 2.4.2.1
   Adenosine + hydrogenphosphate ⇌ Adenine + alpha-D-Ribose 1-phosphate  (cytosol)
   Genes: BC33_RS22965 or WP_000224877.1

15. Ap4A hydrolase, EC 3.6.1.41
   P(1),P(4)-bis(5-adenosyl) tetraphosphate(4-) + Water → 2 ADP + 2 proton  (cytosol)
   Genes: BC33_RS22630

16. 3, 5-Bisphosphate Nucleotidase, EC 3.1.3.7, 3.1.3.97
   Water + adenosine 3,5-bismonophosphate(4-) → AMP + hydrogenphosphate  (cytosol)
   Genes: BC33_RS00910

17. 3,5-Cyclic-nucleotide 5-nucleotidohydrolase
   3,5-Cyclic nucleotide + Water ⇌ Nucleoside 5-phosphate  (cytosol)
   Genes: BC33_RS06910

18. ATPcytidine 5-Phosphotransferase, EC 2.7.1.213, 2.7.1.48
   ATP + Cytidine → ADP + CMP + proton  (cytosol)
   Genes: BC33_RS11760 or WP_001295424.1 or (WP_000808390.1 or BC33_RS08170)

19. cytidine kinase (GTP), EC 2.7.1.213, 2.7.1.48
   Cytidine + GTP → CMP + GDP + proton  (cytosol)
   Genes: BC33_RS11760 or WP_001295424.1 or (BC33_RS08170 or WP_000808390.1)

20. Cytidylate Kinase (CMP), EC 2.7.4.14, 2.7.4.25
   ATP + CMP ⇌ ADP + CDP  (cytosol)
   Genes: WP_000125016.1 or BC33_RS17590

21. adenylate kinase (CTP)
   AMP + CTP ⇌ ADP + CDP  (cytosol)
   Genes: 1051353.3.614_17.peg

22. Nucleoside-Diphosphate Kinase (ATP:CDP), EC 2.7.4.6
   ATP + CDP ⇌ ADP + CTP  (cytosol)
   Genes: BC33_RS09480 or WP_000963837.1

23. dCTP deaminase, EC 3.5.4.13
   CTP + Water + proton → Ammonium + UTP  (cytosol)
   Genes: BC33_RS11765 or WP_001234777.1

24. CTP Synthase (NH3), EC 6.3.4.2
   ATP + Ammonium + UTP → ADP + CTP + 2 proton + hydrogenphosphate  (cytosol)
   Genes: BC33_RS08285 or (WP_000207678.1 or BC33_RS06250)

25. ribonucleoside-triphosphate reductase (CTP), EC 1.17.4.2
   CTP + Reduced thioredoxin → dCTP + Water + Oxidized thioredoxin  (cytosol)
   Genes: BC33_RS00805

26. adenylate kinase (dCTP)
   AMP + dCTP ⇌ ADP + dCDP  (cytosol)
   Genes: 1051353.3.614_17.peg

27. Cytidylate Kinase (dCMP), EC 2.7.4.13, 2.7.4.14, 2.7.4.25
   ATP + dCMP ⇌ ADP + dCDP  (cytosol)
   Genes: WP_000125016.1 or BC33_RS17590

28. Nucleoside-Diphosphate Kinase (ATP:dCDP), EC 2.7.4.6
   ATP + dCDP ⇌ ADP + dCTP  (cytosol)
   Genes: BC33_RS09480 or WP_000963837.1

29. dCTP deaminase, EC 3.5.4.13
   dCTP + Water + proton → dUTP + Ammonium  (cytosol)
   Genes: BC33_RS11765 or WP_001234777.1

30. adenylate kinase (dUTP)
   AMP + dUTP ⇌ ADP + dUDP  (cytosol)
   Genes: 1051353.3.614_17.peg

31. Nucleoside-Diphosphate Kinase (ATP:dUDP), EC 2.7.4.6
   ATP + dUDP ⇌ ADP + dUTP  (cytosol)
   Genes: BC33_RS09480 or WP_000963837.1

32. ATP:dUMP Phosphotransferase, EC 3.2.1.18
   ATP + dUMP ⇌ ADP + dUDP  (cytosol)
   Genes: BC33_RS04150 or BC33_RS01505 or WP_001301691.1

33. UTPcytidine 5-phosphotransferase, EC 2.7.1.48
   Cytidine + UTP → CMP + proton + UDP  (cytosol)
   Genes: BC33_RS11760 or WP_001295424.1 or (BC33_RS08170 or WP_000808390.1)

34. Nucleoside-Diphosphate Kinase (ATP:UDP), EC 2.7.4.6
   ATP + UDP ⇌ ADP + UTP  (cytosol)
   Genes: 1051353.3.3021_16.peg

35. ribonucleoside-triphosphate reductase (UTP), EC 1.17.4.2
   Reduced thioredoxin + UTP → dUTP + Water + Oxidized thioredoxin  (cytosol)
   Genes: BC33_RS00805

36. Uridine triphosphate:AMP phosphotransferase, EC 2.7.4.10
   AMP + UTP ⇌ ADP + UDP  (cytosol)
   Genes: 1051353.3.614_17.peg

37. Ribonucleoside-Diphosphate Reductase (CDP), EC 1.17.4.1
   CDP + Reduced thioredoxin → dCDP + Water + Oxidized thioredoxin  (cytosol)
   Genes: BC33_RS10755 or (BC33_RS08795 and BC33_RS08800 and BC33_RS08790) or BC33_RS10760

38. Deoxyguanylate Kinase (dGMP:ATP), EC 2.7.4.12, 2.7.4.13, 2.7.4.8
   ATP + dGMP ⇌ ADP + dGDP  (cytosol)
   Genes: (BC33_RS04150 or BC33_RS01505 or WP_001301691.1) or (BC33_RS01505 or BC33_RS04150 or WP_001301691.1)

39. adenylate kinase (dGTP)
   AMP + dGTP ⇌ ADP + dGDP  (cytosol)
   Genes: 1051353.3.614_17.peg

40. Nucleoside-Diphosphate Kinase (ATP:dGDP), EC 2.7.4.6
   ATP + dGDP ⇌ ADP + dGTP  (cytosol)
   Genes: BC33_RS09480 or WP_000963837.1

41. Nucleoside triphosphate tripolyhydrolase, EC 3.1.5.1
   dGTP + Water → Deoxyguanosine + triphosphate(5-)  (cytosol)
   Genes: WP_000057080.1

42. adenylate kinase (Inorganic triphosphate), EC 2.7.4.3
   AMP + triphosphate(5-) ⇌ ADP + Diphosphate  (cytosol)
   Genes: WP_001220233.1 or BC33_RS20340

43. Deoxyuridine Kinase (ATP:Deoxyuridine), EC 2.7.1.145, 2.7.1.21
   ATP + Deoxyuridine → ADP + dUMP + proton  (cytosol)
   Genes: (WP_000068079.1 or BC33_RS15855) or WP_001173673.1

44. Thymidylate Synthase, EC 2.1.1.45
   dUMP + 5,10-Methylenetetrahydrofolate → 7,8-Dihydrofolate + dTMP  (cytosol)
   Genes: 1051353.3.3339_20.peg

45. DTMP Kinase, EC 2.7.4.12, 2.7.4.13, 2.7.4.9
   ATP + dTMP → ADP + dTDP  (cytosol)
   Genes: WP_001256997.1 or BC33_RS17975

46. adenylate kinase (dTTP)
   AMP + dTTP ⇌ ADP + dTDP  (cytosol)
   Genes: 1051353.3.614_17.peg

47. Nucleoside-Diphosphate Kinase (ATP:dTDP), EC 2.7.4.6
   ATP + dTDP ⇌ ADP + dTTP  (cytosol)
   Genes: BC33_RS09480 or WP_000963837.1

48. Deoxyuridine Phosphorylase, EC 2.4.2.1, 2.4.2.2, 2.4.2.3, 2.4.2.4
   Deoxyuridine + hydrogenphosphate ⇌ 2-Deoxy-D-ribose 1-phosphate + uracil  (cytosol)
   Genes: BC33_RS22965 or WP_000224877.1

49. guanosine-5-triphosphate,3-diphosphate diphosphatase, EC 3.6.1.40
   Guanosine 3-diphosphate 5-triphosphate + Water → proton + hydrogenphosphate + Guanosine 3,5-bis(diphosphate)  (cytosol)
   Genes: WP_001295254.1 or BC33_RS03350

50. guanosine-3,5-bis(diphosphate) 3-diphosphatase, EC 3.1.7.2
   Water + Guanosine 3,5-bis(diphosphate) → GDP + Diphosphate  (cytosol)
   Genes: BC33_RS04140 or BC33_RS08265

51. Inosine hydrolase, EC 3.2.2.8
   Water + Inosine → Hypoxanthine + D-ribose  (cytosol)
   Genes: BC33_RS11070 or BC33_RS22740

52. Nucleoside-Diphosphate Kinase (ATP:GDP), EC 2.7.4.6
   ATP + GDP ⇌ ADP + GTP  (cytosol)
   Genes: BC33_RS09480 or WP_000963837.1

53. Nucleoside-Diphosphate Kinase (ATP:DIDP), EC 2.7.4.6
   ATP + dIDP ⇌ ADP + dITP(4-)  (cytosol)
   Genes: WP_000963837.1

54. ATP:nucleoside-phosphate phosphotransferase
   ATP + Nucleoside phosphate ⇌ ADP + Nucleoside diphosphate  (cytosol)
   Genes: BC33_RS04150 or BC33_RS01505 or WP_001301691.1

55. 5-Nucleotidase (dAMP), EC 3.1.3.5, 3.1.3.89
   dAMP(2-) + Water → 2-deoxyadenosine + hydrogenphosphate  (cytosol)
   Genes: BC33_RS20310

56. Deoxyadenosine Deaminase, EC 3.5.4.4
   2-deoxyadenosine + Water + proton → Deoxyinosine + Ammonium  (cytosol)
   Genes: WP_000567512.1 or BC33_RS14115

57. 5-Nucleotidase (AMP), EC 3.1.3.5
   AMP + Water → Adenosine + hydrogenphosphate  (cytosol)
   Genes: BC33_RS20310

58. Adenosine Kinase, EC 2.7.1.20, 2.7.1.74
   Adenosine + ATP → ADP + AMP + proton  (cytosol)
   Genes: BC33_RS22380 or WP_001269520.1

59. 5-Nucleotidase (dGMP), EC 3.1.3.5, 3.1.3.89
   dGMP + Water → Deoxyguanosine + hydrogenphosphate  (cytosol)
   Genes: BC33_RS20310

60. 3, 5-Cyclic-Nucleotide Phosphodiesterase, EC 3.1.4.17, 3.1.4.35
   3,5-cyclic GMP(1-) + Water → GMP + proton  (cytosol)
   Genes: BC33_RS06910

61. Guanylate Kinase (GMP:ATP), EC 2.7.4.8
   ATP + GMP ⇌ ADP + GDP  (cytosol)
   Genes: (WP_001301691.1 or BC33_RS01505 or BC33_RS04150) or (BC33_RS01505 or BC33_RS04150 or WP_001301691.1)

62. guanylate kinase (GMPdATP), EC 2.7.4.8
   dATP + GMP ⇌ dADP + GDP  (cytosol)
   Genes: WP_001301691.1 or BC33_RS04150 or BC33_RS01505

63. adenylate kinase (dATP)
   AMP + dATP ⇌ ADP + dADP  (cytosol)
   Genes: 1051353.3.614_17.peg

64. Nucleoside-Diphosphate Kinase (ATP:dADP), EC 2.7.4.6
   ATP + dADP ⇌ ADP + dATP  (cytosol)
   Genes: BC33_RS09480 or WP_000963837.1

65. ATP:AMP Phosphotransferase Ec:2.7.4.11
   ATP + dAMP(2-) ⇌ ADP + dADP  (cytosol)
   Genes: BC33_RS20340 or WP_001220233.1

66. GMP Reductase, EC 1.7.1.7
   GMP + 2 proton + Nicotinamide adenine dinucleotide phosphate - reduced → IMP + Nicotinamide adenine dinucleotide phosphate + Ammonium  (cytosol)
   Genes: 1051353.3.156.peg

67. Adenylosuccinate Synthase, EC 6.3.4.4
   L-aspartate + GTP + IMP → N6-(1,2-Dicarboxyethyl)-AMP + GDP + 2 proton + hydrogenphosphate  (cytosol)
   Genes: 1051353.3.4885.peg

68. IMP Dehydrogenase, EC 1.1.1.205
   Water + IMP + Nicotinamide adenine dinucleotide → proton + Nicotinamide adenine dinucleotide - reduced + Xanthosine 5-phosphate  (cytosol)
   Genes: 1051353.3.3009_19.peg

69. GMP Synthase, EC 6.3.5.2
   ATP + L-glutamine + Water + Xanthosine 5-phosphate → AMP + L-glutamate + GMP + 2 proton + Diphosphate  (cytosol)
   Genes: 1051353.3.3010_17.peg

70. 5-Nucleotidase (GMP), EC 3.1.3.5
   GMP + Water → Guanosine + hydrogenphosphate  (cytosol)
   Genes: BC33_RS20310

71. Guanosine ribohydrolase, EC 3.2.2.1
   Guanosine + Water → Guanine + D-ribose  (cytosol)
   Genes: BC33_RS11070 or BC33_RS22740

72. guanosine kinase, EC 2.7.1.73
   ATP + Guanosine → ADP + GMP + proton  (cytosol)
   Genes: BC33_RS20325

73. Guanosine Aminohydrolase, EC 3.5.4.15
   Guanosine + Water + proton ⇌ Ammonium + xanthosine  (cytosol)
   Genes: BC33_RS12055

74. Xanthosine hydrolase, EC 3.2.2.8
   Water + xanthosine → D-ribose + Xanthine  (cytosol)
   Genes: BC33_RS22740 or BC33_RS11070

75. 5-Nucleotidase (XMP), EC 3.1.3.5
   Water + Xanthosine 5-phosphate → hydrogenphosphate + xanthosine  (cytosol)
   Genes: BC33_RS20310

76. Ribonucleoside-Diphosphate Reductase (ADP), EC 1.17.4.1
   ADP + Reduced thioredoxin → dADP + Water + Oxidized thioredoxin  (cytosol)
   Genes: BC33_RS10755 or (BC33_RS08790 and BC33_RS08800 and BC33_RS08795) or BC33_RS10760

77. Ribonucleoside-Diphosphate Reductase (GDP), EC 1.17.4.1
   GDP + Reduced thioredoxin → dGDP + Water + Oxidized thioredoxin  (cytosol)
   Genes: BC33_RS10755 or (BC33_RS08790 and BC33_RS08800 and BC33_RS08795) or BC33_RS10760

78. Ribonucleoside-Diphosphate Reductase (UDP), EC 1.17.4.1
   Reduced thioredoxin + UDP → dUDP + Water + Oxidized thioredoxin  (cytosol)
   Genes: BC33_RS10755 or (BC33_RS08790 and BC33_RS08800 and BC33_RS08795) or BC33_RS10760

79. ribonucleoside-triphosphate reductase (ATP), EC 1.17.4.2
   ATP + Reduced thioredoxin → dATP + Water + Oxidized thioredoxin  (cytosol)
   Genes: BC33_RS00805

80. ribonucleoside-triphosphate reductase (GTP), EC 1.17.4.2
   GTP + Reduced thioredoxin → dGTP + Water + Oxidized thioredoxin  (cytosol)
   Genes: BC33_RS00805

81. Sulfate Adenylyltransferase, EC 2.7.7.4
   ATP + proton + sulfate → 5-adenylyl sulfate(2-) + Diphosphate  (cytosol)
   Genes: 1051353.3.3256_9.peg or 1051353.3.3257_10.peg

82. Adenylyl-Sulfate Kinase, EC 2.7.1.25
   5-adenylyl sulfate(2-) + ATP → ADP + proton + Phosphoadenosine phosphosulfate  (cytosol)
   Genes: 1051353.3.3255.peg

83. Thymidine Kinase (ATP:Thymidine), EC 2.7.1.145, 2.7.1.21
   ATP + Thymidine → ADP + dTMP + proton  (cytosol)
   Genes: (WP_000068079.1 or BC33_RS15855) or WP_001173673.1

84. UMP Kinase, EC 2.7.4.14, 2.7.4.22, 2.7.4.4
   ATP + UMP ⇌ ADP + UDP  (cytosol)
   Genes: (WP_001220233.1 or BC33_RS20340) or (WP_001301691.1 or BC33_RS04150 or BC33_RS01505)

85. ITPcytidine 5-phosphotransferase, EC 2.7.4.14
   Cytidine + ITP(3-) → CMP + proton + IDP(3-)  (cytosol)
   Genes: (BC33_RS17590 or WP_000125016.1) or (BC33_RS08170 or WP_000808390.1)

86. Nucleoside-Diphosphate Kinase (ATP:IDP), EC 2.7.4.6
   ATP + IDP(3-) ⇌ ADP + ITP(3-)  (cytosol)
   Genes: BC33_RS09480 or WP_000963837.1